Model Exported from COBRA Toolbox (emilpaulitz/PCM): MetaCyc:ornithine-citrulline shuttle
Organism: an organism or community that the file does not name
4 reactions and 4 genes.

reaction | equation | compartment | EC | gene rule | PMID
CBPS_h: CBP synthase | H2O, water + 2 Adenosine 5-triphosphate + Glutamine + Bicarbonate + 3.20553 prot_G00008 + 1.25624 prot_G00955 → 2 Adenosine 5-diphosphate + Orthophosphate + Glutamate + 2 H+, proton + Carbamoyl phosphate | chloroplast | 6.3.5.5 | ATTsu_0_1G36680 and ATTsu_0_3G36750 | -
GlnS_h: Gln synthetase | Adenosine 5-triphosphate + Glutamate + Ammonia + 1.55063 prot_G01566 → Adenosine 5-diphosphate + Orthophosphate + Glutamine + H+, proton | chloroplast | 6.3.1.2 | ATTsu_0_5G36030 | -
R01398: Carbamoyl-phosphate:L-ornithine carbamoyltransferase | L-Ornithine + Carbamoyl phosphate + 0.0126741 prot_G00050 → Orthophosphate + L-Citrulline | chloroplast | 2.1.3.3 | ATTsu_0_1G67770 | -
R01398_REV: Carbamoyl-phosphate:L-ornithine carbamoyltransferase (reversible) | Orthophosphate + L-Citrulline + 0.105617 prot_G00050 → L-Ornithine + Carbamoyl phosphate | chloroplast | 2.1.3.3 | ATTsu_0_1G67770 | -